One subsystem of DP (cumbof/muODE), a genome-scale metabolic model of an organism or community that the file does not name: 35 reactions and 4 genes.

reaction | equation | compartment | EC | gene rule | PMID
pyruvate:thiamin diphosphate acetaldehydetransferase (decarboxylating) | H+ + Pyruvate + TPP → CO2 + 2-Hydroxyethyl-ThPP | cytosol | 2.2.1.6 | DS996356_1_102 | -
Butanoate:CoA ligase (AMP-forming) | ATP + CoA + Butyrate → PPi + H+ + AMP + Butyryl-CoA | cytosol | 6.2.1.2, 6.2.1.3 | DS996354_1_40 or DS996359_1_150 or DS996359_1_69 | -
Palmitate:CoA ligase (AMP-forming) | ATP + CoA + Palmitate → PPi + H+ + AMP + Palmitoyl-CoA | cytosol | 6.2.1.2, 6.2.1.3 | DS996354_1_40 or DS996359_1_150 or DS996359_1_69 | -
FACOAL140(ISO) | ATP + CoA + fa1 → PPi + AMP + fa1coa | cytosol | 6.2.1.2, 6.2.1.3 | DS996354_1_40 or DS996359_1_150 or DS996359_1_69 | -
FACOAL150(anteiso) | ATP + CoA + fa4 → PPi + AMP + fa4coa | cytosol | 6.2.1.2, 6.2.1.3 | DS996354_1_40 or DS996359_1_150 or DS996359_1_69 | -
FACOAL150(ISO) | ATP + CoA + fa3 → PPi + AMP + fa3coa | cytosol | 6.2.1.2, 6.2.1.3 | DS996354_1_40 or DS996359_1_150 or DS996359_1_69 | -
FACOAL160(ISO) | ATP + CoA + fa6 → PPi + AMP + fa6coa | cytosol | 6.2.1.2, 6.2.1.3 | DS996354_1_40 or DS996359_1_150 or DS996359_1_69 | -
FACOAL170(anteiso) | ATP + CoA + fa12 → PPi + AMP + fa12coa | cytosol | 6.2.1.2, 6.2.1.3 | DS996354_1_40 or DS996359_1_150 or DS996359_1_69 | -
FACOAL170(ISO) | ATP + CoA + fa11 → PPi + AMP + fa11coa | cytosol | 6.2.1.2, 6.2.1.3 | DS996354_1_40 or DS996359_1_150 or DS996359_1_69 | -
acyl-coenzyme A ligase | ATP + CoA + Myristic acid → PPi + H+ + AMP + Myristoyl-CoA | cytosol | 6.2.1.2, 6.2.1.3 | DS996354_1_40 or DS996359_1_150 or DS996359_1_69 | -
fatty-acid-CoA ligase (decanoate transport via vectoral Co-A coupling) | ATP [cytosol] + CoA [cytosol] + H+ [extracellular space] + Decanoate [extracellular space] → PPi [cytosol] + 2 H+ [cytosol] + AMP [cytosol] + Decanoyl-CoA [cytosol] | several | 6.2.1.2, 6.2.1.3 | DS996354_1_40 or DS996359_1_150 or DS996359_1_69 | -
fatty-acid-CoA ligase (dodecanoate transport via vectoral Co-A coupling) | ATP [cytosol] + CoA [cytosol] + H+ [extracellular space] + ddca [extracellular space] → PPi [cytosol] + 2 H+ [cytosol] + AMP [cytosol] + Lauroyl-CoA [cytosol] | several | 6.2.1.2, 6.2.1.3 | DS996354_1_40 or DS996359_1_150 or DS996359_1_69 | -
fatty-acid-CoA ligase (tetradecanoate transport via vectoral Co-A coupling) | ATP [cytosol] + CoA [cytosol] + H+ [extracellular space] + Myristic acid [extracellular space] → PPi [cytosol] + 2 H+ [cytosol] + AMP [cytosol] + Myristoyl-CoA [cytosol] | several | 6.2.1.2, 6.2.1.3 | DS996354_1_40 or DS996359_1_150 or DS996359_1_69 | -
fatty-acid-CoA ligase (tetradecenoate transport via vectoral Co-A coupling) | ATP [cytosol] + CoA [cytosol] + H+ [extracellular space] + tetradecenoate [extracellular space] → PPi [cytosol] + H+ [cytosol] + AMP [cytosol] + Tetradecenoyl-CoA [cytosol] | several | 6.2.1.2, 6.2.1.3 | DS996354_1_40 or DS996359_1_150 or DS996359_1_69 | -
fatty-acid-CoA ligase (hexadecanoate transport via vectoral Co-A coupling) | ATP [cytosol] + CoA [cytosol] + H+ [extracellular space] + Palmitate [extracellular space] → PPi [cytosol] + 2 H+ [cytosol] + AMP [cytosol] + Palmitoyl-CoA [cytosol] | several | 6.2.1.2, 6.2.1.3 | DS996354_1_40 or DS996359_1_150 or DS996359_1_69 | -
fatty-acid-CoA ligase (hexadecenoate transport via vectoral Co-A coupling) | ATP [cytosol] + CoA [cytosol] + H+ [extracellular space] + hexadecenoate [extracellular space] → PPi [cytosol] + H+ [cytosol] + AMP [cytosol] + Hexadecenoyl-CoA [cytosol] | several | 6.2.1.2, 6.2.1.3 | DS996354_1_40 or DS996359_1_150 or DS996359_1_69 | -
fatty-acid-CoA ligase (octadecanoate transport via vectoral Co-A coupling) | ATP [cytosol] + CoA [cytosol] + H+ [extracellular space] + ocdca [extracellular space] → PPi [cytosol] + 2 H+ [cytosol] + AMP [cytosol] + strcoa [cytosol] | several | 6.2.1.2, 6.2.1.3 | DS996354_1_40 or DS996359_1_150 or DS996359_1_69 | -
fatty-acid-CoA ligase (octadecenoate transport via vectoral Co-A coupling) | ATP [cytosol] + CoA [cytosol] + H+ [extracellular space] + octadecenoate [extracellular space] → PPi [cytosol] + H+ [cytosol] + AMP [cytosol] + Octadecenoyl-CoA [cytosol] | several | 6.2.1.2, 6.2.1.3 | DS996354_1_40 or DS996359_1_150 or DS996359_1_69 | -
fatty-acid-CoA ligase (hexanoate transport via vectoral Co-A coupling) | ATP [cytosol] + CoA [cytosol] + H+ [extracellular space] + Hexanoate [extracellular space] → PPi [cytosol] + 2 H+ [cytosol] + AMP [cytosol] + Hexanoyl-CoA [cytosol] | several | 6.2.1.2, 6.2.1.3 | DS996354_1_40 or DS996359_1_150 or DS996359_1_69 | -
fatty-acid-CoA ligase (octanoate transport via vectoral Co-A coupling) | ATP [cytosol] + CoA [cytosol] + H+ [extracellular space] + octanoate [extracellular space] → PPi [cytosol] + 2 H+ [cytosol] + AMP [cytosol] + Octanoyl-CoA [cytosol] | several | 6.2.1.2, 6.2.1.3 | DS996354_1_40 or DS996359_1_150 or DS996359_1_69 | -
octanoyl-CoA ligase | ATP + CoA + octanoate → PPi + H+ + AMP + Octanoyl-CoA | cytosol | 6.2.1.2, 6.2.1.3 | DS996354_1_40 or DS996359_1_150 or DS996359_1_69 | -
fatty-acid--CoA ligase (octadecynoate) | ATP + CoA + octadecynoate → PPi + AMP + Octadecynoyl-CoA | cytosol | 6.2.1.2, 6.2.1.3 | DS996354_1_40 or DS996359_1_150 or DS996359_1_69 | -
acyl-coenzyme A ligase | ATP + CoA + ocdca → PPi + H+ + AMP + strcoa | cytosol | 6.2.1.2, 6.2.1.3 | DS996354_1_40 or DS996359_1_150 or DS996359_1_69 | -
acyl-coenzyme A ligase | ATP + CoA + ddca → PPi + H+ + AMP + Lauroyl-CoA | cytosol | 6.2.1.2, 6.2.1.3 | DS996354_1_40 or DS996359_1_150 or DS996359_1_69 | -
fatty-acid--CoA ligase (decanoate), peroxisomal | ATP + CoA + Decanoate → PPi + H+ + AMP + Decanoyl-CoA | cytosol | 6.2.1.2, 6.2.1.3 | DS996354_1_40 or DS996359_1_150 or DS996359_1_69 | -
fatty-acid--CoA ligase (Iso-C16:1) | ATP + CoA + Fatty acid (Iso-C16:1) ⇌ PPi + H+ + AMP + Iso-C16:1 CoA | cytosol | 6.2.1.2, 6.2.1.3 | DS996354_1_40 or DS996359_1_150 or DS996359_1_69 | -
fatty-acid--CoA ligase (anteiso-C17:1) | ATP + CoA + Fatty acid (Anteiso-C17:1) ⇌ PPi + H+ + AMP + Anteiso-C17:1 CoA | cytosol | 6.2.1.2, 6.2.1.3 | DS996354_1_40 or DS996359_1_150 or DS996359_1_69 | -
fatty-acid--CoA ligase (Iso-C17:1) | ATP + CoA + Fatty acid (Iso-C17:1) ⇌ PPi + H+ + AMP + Iso-C17:1 CoA | cytosol | 6.2.1.2, 6.2.1.3 | DS996354_1_40 or DS996359_1_150 or DS996359_1_69 | -
fatty-acid--CoA ligase (Iso-C14:0) | ATP + CoA + fa1 → PPi + AMP + Iso-C14:0 CoA | cytosol | 6.2.1.2, 6.2.1.3 | DS996354_1_40 or DS996359_1_150 or DS996359_1_69 | -
fatty-acid--CoA ligase (anteiso-C15:0) | ATP + CoA + fa4 → PPi + AMP + Anteiso-C15:0 CoA | cytosol | 6.2.1.2, 6.2.1.3 | DS996354_1_40 or DS996359_1_150 or DS996359_1_69 | -
fatty-acid--CoA ligase (Iso-C15:0) | ATP + CoA + fa3 → PPi + AMP + Iso-C15:0 CoA | cytosol | 6.2.1.2, 6.2.1.3 | DS996354_1_40 or DS996359_1_150 or DS996359_1_69 | -
fatty-acid--CoA ligase (Iso-C16:0) | ATP + CoA + fa6 → PPi + AMP + Iso-C16:0 CoA | cytosol | 6.2.1.2, 6.2.1.3 | DS996354_1_40 or DS996359_1_150 or DS996359_1_69 | -
fatty-acid--CoA ligase (Iso-C17:0) | ATP + CoA + fa11 → PPi + AMP + Iso-C17:0 CoA | cytosol | 6.2.1.2, 6.2.1.3 | DS996354_1_40 or DS996359_1_150 or DS996359_1_69 | -
acyl coa transferase (c18:1(c9)) | ATP + CoA + Oleate → PPi + H+ + AMP + cis-octadec-9-enoyl-coa | cytosol | 6.2.1.2, 6.2.1.3 | DS996354_1_40 or DS996359_1_150 or DS996359_1_69 | -
4-Methyl-2-oxopentanoate decarboxylase | H+ + 4MOP → CO2 + 3-Methylbutanal | cytosol | 4.1.1.72 | - | -

Subsystem: long chain fatty acid ester synthesis (engineered)